Sphingolipid metabolism in Saccharomyces cerevisiae S288C
Subsystem of The Consensus Genome-Scale Metabolic Model of Yeast (hongzhonglu/digital_cell_course), a genome-scale metabolic model of Saccharomyces cerevisiae S288C. It holds 16 reactions and 7 genes.

reaction | equation | compartment | EC | gene rule | PMID
3-dehydrosphinganine reductase | 3-ketosphinganine + H+ + NADPH → NADP(+) + sphinganine | endoplasmic reticulum | 1.1.1.102 | TSC10 | 18296751, 9804843
phytosphingosine synthesis | H+ + NADPH + oxygen + sphinganine → H2O + NADP(+) + phytosphingosine | endoplasmic reticulum | 1.-.-.- | SUR2 | 18296751, 9368039
sphingolipid long chain base kinase (phytosphingosine) | ATP + phytosphingosine → ADP + H+ + phytosphingosine 1-phosphate | endoplasmic reticulum | 2.7.1.91 | LCB5 or LCB4 | 18296751, 9677363
Phytosphingosine phosphate lyase | phytosphingosine 1-phosphate → 2-hydroxyhexadecanal + O-phosphoethanolamine | endoplasmic reticulum | 4.1.2.27 | DPL1 | 18296751, 9334171
sphingolipid long chain base kinase (sphinganine) | ATP + sphinganine → ADP + H+ + sphinganine 1-phosphate | endoplasmic reticulum | 2.7.1.91 | LCB5 or LCB4 | 18296751, 9677363
sphinganine phosphate lyase | sphinganine 1-phosphate → hexadecanal + O-phosphoethanolamine | endoplasmic reticulum | 4.1.2.27 | DPL1 | 18296751, 9334171
ceramide-1 hydroxylase (24C) | ceramide-1 (C24) + H+ + NADPH + oxygen → ceramide-2 (C24) + H2O + NADP(+) | endoplasmic reticulum | 1.-.-.- | SUR2 | 18296751, 9368039
ceramide-3 synthase (24C) | ceramide-2 (C24) + H+ + NADPH + oxygen → ceramide-3 (C24) + H2O + NADP(+) | endoplasmic reticulum | 1.-.-.- | SCS7 | 18296751, 9368039
ceramide-4 synthase (24C) | ceramide-3 (C24) + H+ + NADPH + oxygen → ceramide-4 (C24) + H2O + NADP(+) | endoplasmic reticulum | 1.-.-.- | SCS7 | 18296751, 9368039
ceramide-1 hydroxylase (24C) | ceramide-1 (C24) + H+ + NADPH + oxygen → ceramide-2' (C24) + H2O + NADP(+) | endoplasmic reticulum | 1.-.-.- | SCS7 | 18296751, 9368039
ceramide-1 hydroxylase (26C) | ceramide-1 (C26) + H+ + NADPH + oxygen → ceramide-2 (C26) + H2O + NADP(+) | endoplasmic reticulum | 1.-.-.- | SUR2 | 18296751, 9368039
ceramide-3 synthase (26C) | ceramide-2 (C26) + H+ + NADPH + oxygen → ceramide-3 (C26) + H2O + NADP(+) | endoplasmic reticulum | 1.-.-.- | SCS7 | 18296751, 9368039
ceramide-4 synthase (26C) | ceramide-3 (C26) + H+ + NADPH + oxygen → ceramide-4 (C26) + H2O + NADP(+) | endoplasmic reticulum | 1.-.-.- | SCS7 | 18296751, 9368039
ceramide-1 hydroxylase (26C) | ceramide-1 (C26) + H+ + NADPH + oxygen → ceramide-2' (C26) + H2O + NADP(+) | endoplasmic reticulum | 1.-.-.- | SCS7 | 18296751, 9368039
2-Propyn-1-al:NAD+ oxidoreductase | H2O + NAD + 2-Propynal ⇌ 2 H+ + NADH + Propynoate | cytoplasm | 1.2.1.3 | HFD1 | -
3alpha,7alpha-Dihydroxy-5beta-cholestan-26-al:NAD+ oxidoreductase | H2O + NAD + 3alpha,7alpha-Dihydroxy-5beta-cholestan-26-al ⇌ 2 H+ + NADH + 3alpha,7alpha-Dihydroxy-5beta-cholestanate | cytoplasm | 1.2.1.3 | HFD1 | -

Genes: TSC10, SUR2, SCS7, DPL1, LCB5, LCB4, HFD1